Pathway: Biosynthesis of secondary metabolites - Corynebacterium pseudotuberculosis FRC41 (part 2 of 2)
KEGG pathway cpu01110
Organism: Corynebacterium pseudotuberculosis FRC41 (Prokaryotes > Bacteria > Actinomycetota > Corynebacterium)
The steps and any description are KEGG's general ones. This genome's genes are matched to them by orthology.

## Further reactions
- trans,trans-Farnesyl diphosphate <=> di-trans,poly-cis-Undecaprenyl diphosphate. trans,trans-Farnesyl diphosphate + 8 Isopentenyl diphosphate <=> di-trans,poly-cis-Undecaprenyl diphosphate + 8 Diphosphate (R06447, EC 2.5.1.31). Catalysed by undecaprenyl diphosphate synthase: CPFRC_07675.
- Acetyl-CoA <=> Malonyl-CoA. ATP + Acetyl-CoA + HCO3- <=> ADP + Orthophosphate + Malonyl-CoA (R00742, EC 6.4.1.2). Catalysed by acetyl-CoA/propionyl-CoA/long-chain acyl-CoA carboxylase, biotin carboxylase, biotin carboxyl carrier protein: CPFRC_02420.
- Phosphoenolpyruvate + Glycerone <=> Pyruvate + Glycerone phosphate (R01012, EC 2.7.1.121). Catalysed by phosphoenolpyruvate---glycerone phosphotransferase subunit DhaK: dhaK (CPFRC_05345).
- Pyruvate <=> Phosphoenolpyruvate. ATP + Pyruvate <=> ADP + Phosphoenolpyruvate (R00200, EC 2.7.1.40). Catalysed by pyruvate kinase: pyk (CPFRC_06805).
- Pyruvate <=> Acetyl-CoA. Pyruvate + CoA + NAD+ <=> Acetyl-CoA + CO2 + NADH + H+ (R00209, EC 1.2.1.104). Catalysed by pyruvate dehydrogenase E1 component: aceE (CPFRC_07550); dihydrolipoyl dehydrogenase: lpdA.
- Oxaloacetate <=> Phosphoenolpyruvate. GTP + Oxaloacetate <=> GDP + Phosphoenolpyruvate + CO2 (R00431, EC 4.1.1.32). Catalysed by phosphoenolpyruvate carboxykinase (GTP): CPFRC_09830.
- Oxaloacetate <=> Phosphoenolpyruvate. ITP + Oxaloacetate <=> IDP + Phosphoenolpyruvate + CO2 (R00726, EC 4.1.1.32). Catalysed by phosphoenolpyruvate carboxykinase (GTP): CPFRC_09830.
- L-Tyrosine <=> 3-(4-Hydroxyphenyl)pyruvate. L-Tyrosine + 2-Oxoglutarate <=> 3-(4-Hydroxyphenyl)pyruvate + L-Glutamate (R00734, EC 2.6.1.9). Catalysed by histidinol-phosphate aminotransferase: hisC, CPFRC_06865, CPFRC_07515.
- Isopentenyl diphosphate + Geranyl diphosphate <=> 2-cis,6-trans-Farnesyl diphosphate. Geranyl diphosphate + Isopentenyl diphosphate <=> 2-cis,6-trans-Farnesyl diphosphate + Diphosphate (R08528, EC 2.5.1.68). Catalysed by short-chain Z-isoprenyl diphosphate synthase: CPFRC_03645.
- Dimethylallyl diphosphate <=> tRNA containing 6-isopentenyladenosine. Dimethylallyl diphosphate + tRNA adenine <=> Diphosphate + tRNA containing 6-isopentenyladenosine (R01122, EC 2.5.1.75). Catalysed by tRNA dimethylallyltransferase: miaA (CPFRC_06285).
- Dimethylallyl diphosphate <=> 1-Hydroxy-2-methyl-2-butenyl 4-diphosphate. Dimethylallyl diphosphate + 2 Oxidized ferredoxin + H2O <=> 1-Hydroxy-2-methyl-2-butenyl 4-diphosphate + 2 Reduced ferredoxin + 2 H+ (R08210, EC 1.17.7.4). Catalysed by 4-hydroxy-3-methylbut-2-en-1-yl diphosphate reductase: CPFRC_03730.
- 2,3-Dihydroxybenzoate <=> Enterochelin. 6 ATP + 3 2,3-Dihydroxybenzoate + 3 L-Serine <=> Enterochelin + 6 AMP + 6 Diphosphate (R07644, EC 6.3.2.14). Catalysed by enterobactin synthetase component D / holo-[acyl-carrier protein] synthase: CPFRC_06430.
- (S)-2-Acetolactate <=> (R)-Acetoin. (S)-2-Acetolactate <=> (R)-Acetoin + CO2 (R02948, EC 4.1.1.5). Catalysed by acetolactate decarboxylase: budA (CPFRC_03955).
- L-Valine <=> 3-Methyl-2-oxobutanoic acid. L-Valine + Pyruvate <=> 3-Methyl-2-oxobutanoic acid + L-Alanine (R01215, EC 2.6.1.66). Catalysed by alanine-synthesizing transaminase: CPFRC_09735.
- 2-Oxoglutarate <=> Succinyl-CoA. 2-Oxoglutarate + CoA + NAD+ <=> Succinyl-CoA + CO2 + NADH + H+ (R08549, EC 1.2.1.105). Catalysed by dihydrolipoyl dehydrogenase: lpdA; multifunctional 2-oxoglutarate metabolism enzyme: CPFRC_04010.
- L-Glutamate <=> L-Glutamyl 5-phosphate. ATP + L-Glutamate <=> ADP + L-Glutamyl 5-phosphate (R00239, EC 2.7.2.11). Catalysed by glutamate 5-kinase: CPFRC_07975.
- L-Glutamate <=> N-Acetyl-L-glutamate. Acetyl-CoA + L-Glutamate <=> CoA + N-Acetyl-L-glutamate (R00259, EC 2.3.1.1). Catalysed by N-acetylglutamate synthase: CPFRC_09230.
- N-Acetyl-L-glutamate <=> N-Acetyl-L-glutamate 5-phosphate. ATP + N-Acetyl-L-glutamate <=> ADP + N-Acetyl-L-glutamate 5-phosphate (R02649, EC 2.7.2.8). Catalysed by acetylglutamate kinase: argB (CPFRC_04785).
- Uroporphyrinogen I <=> Coproporphyrinogen I. Uroporphyrinogen I <=> Coproporphyrinogen I + 4 CO2 (R04972, EC 4.1.1.37). Catalysed by uroporphyrinogen decarboxylase: hemE.
- Coproporphyrinogen III <=> Coproporphyrin III. Coproporphyrinogen III + 3 Oxygen <=> Coproporphyrin III + 3 Hydrogen peroxide (R04178, EC 1.3.3.15). Catalysed by protoporphyrinogen/coproporphyrinogen III oxidase: CPFRC_01430.
- Protoporphyrin <=> Magnesium protoporphyrin. ATP + Protoporphyrin + Magnesium cation + H2O <=> ADP + Orthophosphate + Magnesium protoporphyrin + 2 H+ (R03877, EC 6.6.1.1). Catalysed by magnesium chelatase subunit I: CPFRC_06525.
- Heme <=> Heme O. Heme + H2O + trans,trans-Farnesyl diphosphate <=> Heme O + Diphosphate (R07411, EC 2.5.1.141). Catalysed by heme o synthase: CPFRC_05535.
- Heme O <=> Heme A. Heme O + H2O + 2 Acceptor <=> Heme A + 2 Reduced acceptor (R07412, EC 1.17.99.9). Catalysed by heme a synthase: CPFRC_05530.
- Heme <=> Biliverdin. Heme + 6 Reduced ferredoxin + 3 Oxygen + 6 H+ <=> Biliverdin + Fe2+ + CO + 6 Oxidized ferredoxin + 3 H2O (R11579, EC 1.14.15.20). Catalysed by heme oxygenase (biliverdin-producing, ferredoxin): CPFRC_07455.
- 3-Phospho-D-glycerate <=> 3-Phospho-D-glyceroyl phosphate. ATP + 3-Phospho-D-glycerate <=> ADP + 3-Phospho-D-glyceroyl phosphate (R01512, EC 2.7.2.3). Catalysed by phosphoglycerate kinase: pgk (CPFRC_05580).
- 3-Phospho-D-glycerate <=> 3-Phosphonooxypyruvate. 3-Phospho-D-glycerate + NAD+ <=> 3-Phosphonooxypyruvate + NADH + H+ (R01513, EC 1.1.1.95). Catalysed by D-3-phosphoglycerate dehydrogenase / 2-oxoglutarate reductase: CPFRC_04500.
- L-Serine <=> Pyruvate. L-Serine <=> Pyruvate + Ammonia (R00220, EC 4.3.1.17, 4.3.1.19). Catalysed by L-serine dehydratase: CPFRC_01870, CPFRC_05840; threonine dehydratase: ilvA (CPFRC_06930).
- L-Serine <=> O-Phospho-L-serine. O-Phospho-L-serine + H2O <=> L-Serine + Orthophosphate (R00582, EC 3.1.3.3). Catalysed by phosphoserine phosphatase: serB (CPFRC_08390).
- O-Phospho-L-serine <=> 3-Phosphonooxypyruvate. O-Phospho-L-serine + 2-Oxoglutarate <=> 3-Phosphonooxypyruvate + L-Glutamate (R04173, EC 2.6.1.52). Catalysed by phosphoserine aminotransferase: serC (CPFRC_03045).
- L-Serine <=> L-Cysteine. L-Serine + Hydrogen sulfide <=> L-Cysteine + H2O (R00891, EC 4.2.1.22). Catalysed by cystathionine beta-synthase: CPFRC_03115.
- L-Serine <=> L-Cystathionine. L-Serine + L-Homocysteine <=> L-Cystathionine + H2O (R01290, EC 4.2.1.22). Catalysed by cystathionine beta-synthase: CPFRC_03115.
- L-Homocysteine <=> L-Methionine. 5-Methyltetrahydrofolate + L-Homocysteine <=> Tetrahydrofolate + L-Methionine (R00946, EC 2.1.1.13). Catalysed by 5-methyltetrahydrofolate--homocysteine methyltransferase: metH (CPFRC_05285).
- 2-(2'-Methylthio)ethylmalic acid <=> 3-(2'-Methylthio)ethylmalic acid (R08620, EC 4.2.1.170). Catalysed by 3-isopropylmalate/(R)-2-methylmalate dehydratase large subunit: leuC.
- 2-Oxo-5-methylthiopentanoic acid <=> Homomethionine. 2-Oxo-5-methylthiopentanoic acid + L-Amino acid <=> Homomethionine + 2-Oxo acid (R08622, EC 2.6.1.-). Catalysed by branched-chain amino acid aminotransferase: CPFRC_07220.
- D-Glycerate <=> 2-Phospho-D-glycerate. D-Glycerate + ATP <=> 2-Phospho-D-glycerate + ADP (R08572, EC 2.7.1.165). Catalysed by glycerate 2-kinase: CPFRC_06770.
- 2-Phospho-D-glycerate <=> Phosphoenolpyruvate. 2-Phospho-D-glycerate <=> Phosphoenolpyruvate + H2O (R00658, EC 4.2.1.11). Catalysed by enolase 1/2/3: CPFRC_03585.
- 2-Phospho-D-glycerate <=> 3-Phospho-D-glycerate (R01518, EC 5.4.2.11). Catalysed by 2,3-bisphosphoglycerate-dependent phosphoglycerate mutase: CPFRC_01325.
- Ammonia <=> L-Glutamine. L-Glutamine + H2O <=> L-Glutamate + Ammonia (R00256, EC 3.5.1.2, 6.3.5.5). Catalysed by carbamoyl-phosphate synthase large subunit: carB; carbamoyl-phosphate synthase small subunit: carA; phosphoribosylformylglycinamidine synthase subunit PurQ / glutaminase: purQ (CPFRC_08755).
- L-Proline <=> (S)-1-Pyrroline-5-carboxylate. L-Proline + NAD+ <=> (S)-1-Pyrroline-5-carboxylate + NADH + H+ (R01248, EC 1.5.1.2). Catalysed by pyrroline-5-carboxylate reductase: proC (CPFRC_01355).
- L-Proline <=> (S)-1-Pyrroline-5-carboxylate. L-Proline + NADP+ <=> (S)-1-Pyrroline-5-carboxylate + NADPH + H+ (R01251, EC 1.5.1.2). Catalysed by pyrroline-5-carboxylate reductase: proC.
- ATP + Glycerol <=> ADP + sn-Glycerol 3-phosphate (R00847, EC 2.7.1.30). Catalysed by glycerol kinase: glpK (CPFRC_00475).
- Links sn-Glycerol 3-phosphate and Glycerol. sn-Glycerol 3-phosphate + H2O <=> Glycerol + Orthophosphate (R00841, EC 3.1.3.21). Catalysed by glycerol-1-phosphatase: CPFRC_04850.
- Phosphatidate <=> CDP-diacylglycerol. CTP + Phosphatidate <=> Diphosphate + CDP-diacylglycerol (R01799, EC 2.7.7.41). Catalysed by phosphatidate cytidylyltransferase: CPFRC_06595.
- Phosphatidate <=> 1-Acyl-sn-glycerol 3-phosphate. Phosphatidate + CoA <=> 1-Acyl-sn-glycerol 3-phosphate + Acyl-CoA (R02241, EC 2.3.1.51). Catalysed by 1-acyl-sn-glycerol-3-phosphate acyltransferase: CPFRC_07135.
- Links Triacylglycerol and 1,2-Diacyl-sn-glycerol. Triacylglycerol + CoA <=> 1,2-Diacyl-sn-glycerol + Acyl-CoA (R02251, EC 2.3.1.20). Catalysed by diacylglycerol O-acyltransferase / trehalose O-mycolyltransferase / mycolyltransferase Ag85: CPFRC_08835, CPFRC_09905.
- ADP <=> ATP. ATP + NDP <=> ADP + Nucleoside triphosphate (R00331, EC 2.7.4.6). Catalysed by nucleoside-diphosphate kinase: CPFRC_08005.
- L-Glutamate 5-semialdehyde <=> L-Glutamyl 5-phosphate. L-Glutamate 5-semialdehyde + Orthophosphate + NADP+ <=> L-Glutamyl 5-phosphate + NADPH + H+ (R03313, EC 1.2.1.41). Catalysed by glutamate-5-semialdehyde dehydrogenase: CPFRC_07955.
- N-Acetyl-L-glutamate 5-semialdehyde <=> N-Acetyl-L-glutamate 5-phosphate. N-Acetyl-L-glutamate 5-semialdehyde + Orthophosphate + NADP+ <=> N-Acetyl-L-glutamate 5-phosphate + NADPH + H+ (R03443, EC 1.2.1.38). Catalysed by N-acetyl-gamma-glutamyl-phosphate reductase: CPFRC_04775.
- sn-Glycerol 3-phosphate <=> Glycerone phosphate. sn-Glycerol 3-phosphate + NAD+ <=> Glycerone phosphate + NADH + H+ (R00842, EC 1.1.1.94). Catalysed by glycerol-3-phosphate dehydrogenase (NAD(P)+): CPFRC_04595.
- sn-Glycerol 3-phosphate <=> Glycerone phosphate. sn-Glycerol 3-phosphate + NADP+ <=> Glycerone phosphate + NADPH + H+ (R00844, EC 1.1.1.94). Catalysed by glycerol-3-phosphate dehydrogenase (NAD(P)+): CPFRC_04595.
- sn-Glycerol 3-phosphate <=> Glycerone phosphate. sn-Glycerol 3-phosphate + FAD <=> Glycerone phosphate + FADH2 (R00848, EC 1.1.5.3). Catalysed by glycerol-3-phosphate dehydrogenase: CPFRC_09445.
- D-Ribulose 5-phosphate <=> D-Xylulose 5-phosphate (R01529, EC 5.1.3.1). Catalysed by ribulose-phosphate 3-epimerase: rpe (CPFRC_05635).
- 2-Polyprenyl-6-methoxy-1,4-benzoquinone <=> 2-Polyprenyl-3-methyl-6-methoxy-1,4-benzoquinone. 2-Polyprenyl-6-methoxy-1,4-benzoquinone + S-Adenosyl-L-methionine <=> 2-Polyprenyl-3-methyl-6-methoxy-1,4-benzoquinone + S-Adenosyl-L-homocysteine (R08774). Catalysed by demethylmenaquinone methyltransferase / 2-methoxy-6-polyprenyl-1,4-benzoquinol methylase: CPFRC_01540.
- D-Fructose 6-phosphate <=> D-Fructose 1,6-bisphosphate. ATP + D-Fructose 6-phosphate <=> ADP + D-Fructose 1,6-bisphosphate (R00756, EC 2.7.1.11). Catalysed by ATP-dependent phosphofructokinase / diphosphate-dependent phosphofructokinase: CPFRC_04420.
- D-Fructose 1,6-bisphosphate <=> Glycerone phosphate + D-Glyceraldehyde 3-phosphate (R01068, EC 4.1.2.13). Catalysed by fructose-bisphosphate aldolase, class II: fbaA (CPFRC_09415).
- D-Glyceraldehyde 3-phosphate <=> Glycerone phosphate (R01015, EC 5.3.1.1). Catalysed by triosephosphate isomerase (TIM): CPFRC_05575.
- D-Glyceraldehyde 3-phosphate <=> 3-Phospho-D-glyceroyl phosphate. D-Glyceraldehyde 3-phosphate + Orthophosphate + NAD+ <=> 3-Phospho-D-glyceroyl phosphate + NADH + H+ (R01061, EC 1.2.1.12). Catalysed by glyceraldehyde 3-phosphate dehydrogenase (phosphorylating): CPFRC_03485, gap (CPFRC_05585).
- D-Glyceraldehyde 3-phosphate + D-Fructose 6-phosphate <=> D-Erythrose 4-phosphate + D-Xylulose 5-phosphate. D-Fructose 6-phosphate + D-Glyceraldehyde 3-phosphate <=> D-Erythrose 4-phosphate + D-Xylulose 5-phosphate (R01067, EC 2.2.1.1). Catalysed by transketolase: CPFRC_05540.
- D-Glyceraldehyde 3-phosphate + Sedoheptulose 7-phosphate <=> D-Xylulose 5-phosphate + D-Ribose 5-phosphate. Sedoheptulose 7-phosphate + D-Glyceraldehyde 3-phosphate <=> D-Ribose 5-phosphate + D-Xylulose 5-phosphate (R01641, EC 2.2.1.1). Catalysed by transketolase: CPFRC_05540.
- D-Ribose 5-phosphate <=> 5-Phospho-alpha-D-ribose 1-diphosphate. ATP + D-Ribose 5-phosphate <=> AMP + 5-Phospho-alpha-D-ribose 1-diphosphate (R01049, EC 2.7.6.1). Catalysed by ribose-phosphate pyrophosphokinase: CPFRC_03540.
- D-Ribose 5-phosphate <=> D-Ribulose 5-phosphate (R01056, EC 5.3.1.6). Catalysed by ribose 5-phosphate isomerase B: CPFRC_08090.
- D-Glyceraldehyde 3-phosphate + Sedoheptulose 7-phosphate <=> D-Erythrose 4-phosphate + D-Fructose 6-phosphate. Sedoheptulose 7-phosphate + D-Glyceraldehyde 3-phosphate <=> D-Erythrose 4-phosphate + D-Fructose 6-phosphate (R08575, EC 2.2.1.2). Catalysed by transaldolase: tal (CPFRC_05545).
- D-Fructose 6-phosphate <=> D-Fructose 1,6-bisphosphate. D-Fructose 1,6-bisphosphate + H2O <=> D-Fructose 6-phosphate + Orthophosphate (R00762, EC 3.1.3.11). Catalysed by fructose-1,6-bisphosphatase II: glpX (CPFRC_03710).
- D-Fructose 6-phosphate <=> D-Fructose 1,6-bisphosphate. Diphosphate + D-Fructose 6-phosphate <=> Orthophosphate + D-Fructose 1,6-bisphosphate (R00764, EC 2.7.1.90). Catalysed by ATP-dependent phosphofructokinase / diphosphate-dependent phosphofructokinase: CPFRC_04420.
- 2-Oxoadipate <=> Glutaryl-CoA. 2-Oxoadipate + CoA + NAD+ <=> Glutaryl-CoA + CO2 + NADH + H+ (R01933, EC 1.2.1.-). Catalysed by dihydrolipoyl dehydrogenase: lpdA.
- Indole <=> L-Tryptophan. L-Serine + Indole <=> L-Tryptophan + H2O (R00674, EC 4.2.1.20). Catalysed by tryptophan synthase alpha chain: trpA; tryptophan synthase beta chain: trpB.
- Propanoyl-CoA <=> (S)-Methylmalonyl-CoA. ATP + Propanoyl-CoA + HCO3- <=> ADP + Orthophosphate + (S)-Methylmalonyl-CoA (R01859, EC 6.4.1.3). Catalysed by acetyl-CoA/propionyl-CoA/long-chain acyl-CoA carboxylase, biotin carboxylase, biotin carboxyl carrier protein: CPFRC_02420; propionyl-CoA/long-chain acyl-CoA carboxylase carboxyl transferase subunit: CPFRC_02465, CPFRC_02470; acyl-CoA carboxylase epsilon subunit: CPFRC_02460.
- Prephenate <=> 3-(4-Hydroxyphenyl)pyruvate. Prephenate + NAD+ <=> 3-(4-Hydroxyphenyl)pyruvate + CO2 + NADH + H+ (R01728, EC 1.3.1.12). Catalysed by prephenate dehydrogenase: CPFRC_00685.
- Isocitrate <=> Oxalosuccinate. Isocitrate + NADP+ <=> Oxalosuccinate + NADPH + H+ (R01899, EC 1.1.1.42). Catalysed by isocitrate dehydrogenase: CPFRC_02320.
- Oxalosuccinate <=> 2-Oxoglutarate. Oxalosuccinate <=> 2-Oxoglutarate + CO2 (R00268, EC 1.1.1.42). Catalysed by isocitrate dehydrogenase: CPFRC_02320.
- (S)-Malate <=> Oxaloacetate. (S)-Malate + Quinone <=> Oxaloacetate + Hydroquinone (R00361, EC 1.1.5.4). Catalysed by malate dehydrogenase (quinone): mqo (CPFRC_06530).
- (S)-Malate <=> Fumarate. (S)-Malate <=> Fumarate + H2O (R01082, EC 4.2.1.2). Catalysed by fumarate hydratase, class II: CPFRC_03705.
- D-Glucose 1-phosphate <=> alpha-D-Glucose 6-phosphate (R00959, EC 5.4.2.2). Catalysed by phosphoglucomutase: CPFRC_08515.
- alpha-D-Glucose 6-phosphate <=> beta-D-Glucose 6-phosphate (R02739, EC 5.1.3.15, 5.3.1.9). Catalysed by glucose-6-phosphate 1-epimerase: CPFRC_10470; glucose-6-phosphate isomerase: CPFRC_03215.
- beta-D-Glucose 6-phosphate <=> D-Glucono-1,5-lactone 6-phosphate. beta-D-Glucose 6-phosphate + NADP+ <=> D-Glucono-1,5-lactone 6-phosphate + NADPH + H+ (R02736, EC 1.1.1.363, 1.1.1.49). Catalysed by glucose-6-phosphate 1-dehydrogenase: CPFRC_05550.
- D-Glucono-1,5-lactone 6-phosphate <=> 6-Phospho-D-gluconate. D-Glucono-1,5-lactone 6-phosphate + H2O <=> 6-Phospho-D-gluconate (R02035, EC 3.1.1.31). Catalysed by 6-phosphogluconolactonase: pgl (CPFRC_05560).
- 6-Phospho-D-gluconate <=> D-Ribulose 5-phosphate. 6-Phospho-D-gluconate + NADP+ <=> D-Ribulose 5-phosphate + CO2 + NADPH + H+ (R01528, EC 1.1.1.44). Catalysed by 6-phosphogluconate dehydrogenase: gndA (CPFRC_05075).
- 6-Phospho-D-gluconate <=> D-Ribulose 5-phosphate. 6-Phospho-D-gluconate + NAD+ <=> D-Ribulose 5-phosphate + CO2 + NADH + H+ (R10221, EC 1.1.1.343). Catalysed by 6-phosphogluconate dehydrogenase: gndA.
- beta-D-Glucose 6-phosphate <=> D-Glucono-1,5-lactone 6-phosphate. beta-D-Glucose 6-phosphate + NAD+ <=> D-Glucono-1,5-lactone 6-phosphate + NADH + H+ (R10907, EC 1.1.1.363). Catalysed by glucose-6-phosphate 1-dehydrogenase: CPFRC_05550.
- alpha-D-Glucose 6-phosphate <=> beta-D-Fructose 6-phosphate (R02740, EC 5.3.1.9). Catalysed by glucose-6-phosphate isomerase: CPFRC_03215.
- alpha-D-Glucose 6-phosphate <=> D-Fructose 6-phosphate (R13199, EC 5.3.1.9). Catalysed by glucose-6-phosphate isomerase: CPFRC_03215.
- D-Glucose 1-phosphate <=> D-Glucose 6-phosphate (R08639, EC 5.4.2.2). Catalysed by phosphoglucomutase: CPFRC_08515.
- D-Glucose 6-phosphate <=> D-Glucose. ATP + D-Glucose <=> ADP + D-Glucose 6-phosphate (R00299, EC 2.7.1.2). Catalysed by glucokinase: CPFRC_07140, CPFRC_10415.
- D-Gluconic acid <=> 6-Phospho-D-gluconate. ATP + D-Gluconic acid <=> ADP + 6-Phospho-D-gluconate (R01737, EC 2.7.1.12). Catalysed by gluconokinase: CPFRC_00725.
- D-Glucose 6-phosphate <=> D-Fructose 6-phosphate (R00771, EC 5.3.1.9). Catalysed by glucose-6-phosphate isomerase: CPFRC_03215.
- D-Glucose 6-phosphate <=> 1D-myo-Inositol 3-phosphate (R07324, EC 5.5.1.4). Catalysed by myo-inositol-1-phosphate synthase: CPFRC_00340.
- 1D-myo-Inositol 3-phosphate <=> myo-Inositol. 1D-myo-Inositol 3-phosphate + H2O <=> myo-Inositol + Orthophosphate (R01187, EC 3.1.3.25). Catalysed by myo-inositol-1(or 4)-monophosphatase: CPFRC_06835.
- Starch <=> D-Glucose 1-phosphate. Starch + Orthophosphate <=> Amylose + D-Glucose 1-phosphate (R02111, EC 2.4.1.1). Catalysed by glycogen phosphorylase: glgP (CPFRC_06795); 4-alpha-glucanotransferase: malQ (CPFRC_07740); pullulanase: pulA (CPFRC_03535).
- Succinate <=> Fumarate. Quinone + Succinate <=> Hydroquinone + Fumarate (R02164, EC 1.3.5.1). Catalysed by succinate dehydrogenase flavoprotein subunit: sdhA (CPFRC_01250); succinate dehydrogenase iron-sulfur subunit: CPFRC_01255; succinate dehydrogenase cytochrome b subunit: CPFRC_01245.
- Succinate <=> Succinyl-CoA. Succinyl-CoA + Acetate <=> Acetyl-CoA + Succinate (R10343, EC 2.8.3.18). Catalysed by succinyl-CoA:acetate CoA-transferase: CPFRC_08645.
- L-Threonine <=> 2-Oxobutanoate. L-Threonine <=> 2-Oxobutanoate + Ammonia (R00996, EC 4.3.1.19). Catalysed by threonine dehydratase: ilvA.
- Fe-coproporphyrin III <=> Coproporphyrin III. Fe-coproporphyrin III + 2 H+ <=> Coproporphyrin III + Fe2+ (R11329, EC 4.99.1.9). Catalysed by protoporphyrin/coproporphyrin ferrochelatase: CPFRC_05420.
- Aminofructose 6-phosphate <=> Iminoerythrose 4-phosphate. Aminofructose 6-phosphate + D-Ribose 5-phosphate <=> Iminoerythrose 4-phosphate + Sedoheptulose 7-phosphate (R06590, EC 2.2.1.1). Catalysed by transketolase: CPFRC_05540.
- AMP <=> ADP. ATP + AMP <=> 2 ADP (R00127, EC 2.7.4.3). Catalysed by adenylate kinase: CPFRC_01960.
- IMP <=> 1-(5'-Phosphoribosyl)-5-formamido-4-imidazolecarboxamide. IMP + H2O <=> 1-(5'-Phosphoribosyl)-5-formamido-4-imidazolecarboxamide (R01127, EC 3.5.4.10). Catalysed by phosphoribosylaminoimidazolecarboxamide formyltransferase / IMP cyclohydrolase: purH (CPFRC_03250).
- IMP <=> Xanthosine 5'-phosphate. IMP + NAD+ + H2O <=> Xanthosine 5'-phosphate + NADH + H+ (R01130, EC 1.1.1.205). Catalysed by IMP dehydrogenase: guaB (CPFRC_02155), CPFRC_02160.
- Xanthosine 5'-phosphate <=> Xanthine. Xanthosine 5'-phosphate + Diphosphate <=> Xanthine + 5-Phospho-alpha-D-ribose 1-diphosphate (R02142, EC 2.4.2.8). Catalysed by hypoxanthine phosphoribosyltransferase: hpt (CPFRC_09085).
- Xanthosine 5'-phosphate <=> Xanthosine. Xanthosine 5'-phosphate + H2O <=> Xanthosine + Orthophosphate (R02719, EC 3.1.3.5). Catalysed by 5'-nucleotidase: CPFRC_07565.
- Xanthosine <=> Xanthine. Xanthosine + Orthophosphate <=> Xanthine + alpha-D-Ribose 1-phosphate (R02297, EC 2.4.2.1). Catalysed by purine-nucleoside phosphorylase: deoD (CPFRC_00835).
- L-Asparagine <=> L-Aspartate. L-Asparagine + H2O <=> L-Aspartate + Ammonia (R00485, EC 3.5.1.1). Catalysed by L-asparaginase: CPFRC_01875, CPFRC_06970.
- L-Asparagine <=> L-Aspartate. ATP + L-Aspartate + L-Glutamine + H2O <=> AMP + Diphosphate + L-Asparagine + L-Glutamate (R00578, EC 6.3.5.4). Catalysed by asparagine synthase (glutamine-hydrolysing): asnB (CPFRC_07190).
- (S)-Lactate <=> Pyruvate. (S)-Lactate + NAD+ <=> Pyruvate + NADH + H+ (R00703, EC 1.1.1.27). Catalysed by L-lactate dehydrogenase: CPFRC_01545, CPFRC_10075.
- Ethanol <=> Acetaldehyde. Ethanol + NAD+ <=> Acetaldehyde + NADH + H+ (R00754, EC 1.1.1.1). Catalysed by alcohol dehydrogenase, propanol-preferring: adhP (CPFRC_09570).
- 5-Phosphoribosylamine <=> 5-Phospho-alpha-D-ribose 1-diphosphate. 5-Phosphoribosylamine + Diphosphate + L-Glutamate <=> L-Glutamine + 5-Phospho-alpha-D-ribose 1-diphosphate + H2O (R01072, EC 2.4.2.14). Catalysed by amidophosphoribosyltransferase: CPFRC_08725.
- L-Leucine <=> 4-Methyl-2-oxopentanoate. L-Leucine + 2-Oxoglutarate <=> 4-Methyl-2-oxopentanoate + L-Glutamate (R01090, EC 2.6.1.42). Catalysed by branched-chain amino acid aminotransferase: CPFRC_07220.
- alpha-D-Glucose <=> beta-D-Glucose (R01602, EC 5.1.3.3). Catalysed by aldose 1-epimerase: CPFRC_04050.
- beta-D-Glucose <=> beta-D-Glucose 6-phosphate. ATP + beta-D-Glucose <=> ADP + beta-D-Glucose 6-phosphate (R01600, EC 2.7.1.2). Catalysed by glucokinase: CPFRC_07140, CPFRC_10415.
- beta-D-Glucose <=> beta-D-Glucose 6-phosphate. Polyphosphate + beta-D-Glucose <=> Polyphosphate + beta-D-Glucose 6-phosphate (R02187, EC 2.7.1.63). Catalysed by polyphosphate glucokinase: CPFRC_06100.
- Apo-[acyl-carrier protein] <=> Acyl-carrier protein. CoA + Apo-[acyl-carrier protein] <=> Adenosine 3',5'-bisphosphate + Acyl-carrier protein (R01625, EC 2.7.8.7). Catalysed by holo-[acyl-carrier protein] synthase: CPFRC_08280; enterobactin synthetase component D / holo-[acyl-carrier protein] synthase: CPFRC_06430.
- alpha-D-Glucose <=> alpha-D-Glucose 6-phosphate. ATP + alpha-D-Glucose <=> ADP + alpha-D-Glucose 6-phosphate (R01786, EC 2.7.1.2). Catalysed by glucokinase: CPFRC_07140, CPFRC_10415.
- alpha-D-Glucose <=> alpha-D-Glucose 6-phosphate. Polyphosphate + alpha-D-Glucose <=> Polyphosphate + alpha-D-Glucose 6-phosphate (R02189, EC 2.7.1.63). Catalysed by polyphosphate glucokinase: CPFRC_06100.
- 5-Phosphoribosylamine <=> 5'-Phosphoribosylglycinamide. ATP + 5-Phosphoribosylamine + Glycine <=> ADP + Orthophosphate + 5'-Phosphoribosylglycinamide (R04144, EC 6.3.4.13). Catalysed by phosphoribosylamine---glycine ligase: purD (CPFRC_08800).
- 5'-Phosphoribosylglycinamide <=> 5'-Phosphoribosyl-N-formylglycinamide. 10-Formyltetrahydrofolate + 5'-Phosphoribosylglycinamide <=> Tetrahydrofolate + 5'-Phosphoribosyl-N-formylglycinamide (R04325, EC 2.1.2.2). Catalysed by phosphoribosylglycinamide formyltransferase 1: CPFRC_03245.
- 5'-Phosphoribosyl-N-formylglycinamide <=> 2-(Formamido)-N1-(5'-phosphoribosyl)acetamidine. ATP + 5'-Phosphoribosyl-N-formylglycinamide + L-Glutamine + H2O <=> ADP + Orthophosphate + 2-(Formamido)-N1-(5'-phosphoribosyl)acetamidine + L-Glutamate (R04463, EC 6.3.5.3). Catalysed by phosphoribosylformylglycinamidine synthase subunit PurS: purS (CPFRC_08760); phosphoribosylformylglycinamidine synthase subunit PurQ / glutaminase: purQ; phosphoribosylformylglycinamidine synthase subunit PurL: purL (CPFRC_08750).
- 2-(Formamido)-N1-(5'-phosphoribosyl)acetamidine <=> Aminoimidazole ribotide. ATP + 2-(Formamido)-N1-(5'-phosphoribosyl)acetamidine <=> ADP + Orthophosphate + Aminoimidazole ribotide (R04208, EC 6.3.3.1). Catalysed by phosphoribosylformylglycinamidine cyclo-ligase: CPFRC_08720.
- Aminoimidazole ribotide <=> 5-Carboxyamino-1-(5-phospho-D-ribosyl)imidazole. ATP + Aminoimidazole ribotide + HCO3- <=> ADP + Orthophosphate + 5-Carboxyamino-1-(5-phospho-D-ribosyl)imidazole (R07404, EC 6.3.4.18). Catalysed by 5-(carboxyamino)imidazole ribonucleotide synthase: CPFRC_02485.
- 5-Carboxyamino-1-(5-phospho-D-ribosyl)imidazole <=> 1-(5-Phospho-D-ribosyl)-5-amino-4-imidazolecarboxylate (R07405, EC 5.4.99.18). Catalysed by 5-(carboxyamino)imidazole ribonucleotide mutase: purE (CPFRC_02490).
- 1-(5-Phospho-D-ribosyl)-5-amino-4-imidazolecarboxylate <=> 1-(5'-Phosphoribosyl)-5-amino-4-(N-succinocarboxamide)-imidazole. ATP + 1-(5-Phospho-D-ribosyl)-5-amino-4-imidazolecarboxylate + L-Aspartate <=> ADP + Orthophosphate + 1-(5'-Phosphoribosyl)-5-amino-4-(N-succinocarboxamide)-imidazole (R04591, EC 6.3.2.6). Catalysed by phosphoribosylaminoimidazole-succinocarboxamide synthase: CPFRC_08780.
- 1-(5'-Phosphoribosyl)-5-amino-4-(N-succinocarboxamide)-imidazole <=> 1-(5'-Phosphoribosyl)-5-amino-4-imidazolecarboxamide. 1-(5'-Phosphoribosyl)-5-amino-4-(N-succinocarboxamide)-imidazole <=> Fumarate + 1-(5'-Phosphoribosyl)-5-amino-4-imidazolecarboxamide (R04559, EC 4.3.2.2). Catalysed by adenylosuccinate lyase: CPFRC_08785.
- 1-(5'-Phosphoribosyl)-5-amino-4-imidazolecarboxamide <=> 1-(5'-Phosphoribosyl)-5-formamido-4-imidazolecarboxamide. 10-Formyltetrahydrofolate + 1-(5'-Phosphoribosyl)-5-amino-4-imidazolecarboxamide <=> Tetrahydrofolate + 1-(5'-Phosphoribosyl)-5-formamido-4-imidazolecarboxamide (R04560, EC 2.1.2.3). Catalysed by phosphoribosylaminoimidazolecarboxamide formyltransferase / IMP cyclohydrolase: purH.
- 5'-Phosphoribosylglycinamide <=> 5'-Phosphoribosyl-N-formylglycinamide. Formate + ATP + 5'-Phosphoribosylglycinamide <=> ADP + Orthophosphate + 5'-Phosphoribosyl-N-formylglycinamide (R06974, EC 6.3.1.21). Catalysed by phosphoribosylglycinamide formyltransferase 2: CPFRC_09300.
- 2-Octaprenyl-6-methoxy-1,4-benzoquinone <=> 2-Octaprenyl-3-methyl-6-methoxy-1,4-benzoquinone. 2-Octaprenyl-6-methoxy-1,4-benzoquinone + S-Adenosyl-L-methionine <=> 2-Octaprenyl-3-methyl-6-methoxy-1,4-benzoquinone + S-Adenosyl-L-homocysteine (R04990). Catalysed by demethylmenaquinone methyltransferase / 2-methoxy-6-polyprenyl-1,4-benzoquinol methylase: CPFRC_01540.
- Very-long-chain acyl-CoA <=> Very-long-chain alpha-carboxyacyl-CoA. ATP + Very-long-chain acyl-CoA + HCO3- <=> ADP + Orthophosphate + Very-long-chain alpha-carboxyacyl-CoA (R13256, EC 6.4.1.-). Catalysed by acetyl-CoA/propionyl-CoA/long-chain acyl-CoA carboxylase, biotin carboxylase, biotin carboxyl carrier protein: CPFRC_02420; long-chain acyl-CoA carboxylase carboxyl transferase subunit: CPFRC_09870; propionyl-CoA/long-chain acyl-CoA carboxylase carboxyl transferase subunit: CPFRC_02465, CPFRC_02470; acyl-CoA carboxylase epsilon subunit: CPFRC_02460.
- Meromycolic acid <=> Meromycoloyl-[acp Pks13]. ATP + Meromycolic acid + Acyl-carrier protein <=> AMP + Diphosphate + Meromycoloyl-[acp Pks13] (R13274, EC 6.2.1.-). Catalysed by fatty acyl-AMP ligase FadD32: CPFRC_09880.
- Trehalose mycolic-beta-ketoester <=> Trehalose monomycolate. Trehalose monomycolate + NADP+ <=> Trehalose mycolic-beta-ketoester + NADPH + H+ (R13276). Catalysed by mycolic acid reductase: CPFRC_08220.
- Trehalose monomycolate <=> Trehalose dimycolate + alpha,alpha-Trehalose. 2 Trehalose monomycolate <=> alpha,alpha-Trehalose + Trehalose dimycolate (R13277, EC 2.3.1.122). Catalysed by diacylglycerol O-acyltransferase / trehalose O-mycolyltransferase / mycolyltransferase Ag85: CPFRC_08835, CPFRC_09905.
- Links Sinigrin and Sinigrin-6-phosphate. Sinigrin + Protein N(pi)-phospho-L-histidine <=> Sinigrin-6-phosphate + Protein histidine (R13791, EC 2.7.1.-). Catalysed by beta-glucoside PTS system EIICBA component: CPFRC_04695.
- UDP-glucose <=> D-Glucose 1-phosphate. UTP + D-Glucose 1-phosphate <=> Diphosphate + UDP-glucose (R00289, EC 2.7.7.9). Catalysed by UTP--glucose-1-phosphate uridylyltransferase: CPFRC_03360.
- Sucrose <=> D-Fructose. Sucrose + H2O <=> D-Fructose + D-Glucose (R00801, EC 3.2.1.26). Catalysed by beta-fructofuranosidase: CPFRC_03950.
- UDP-glucose <=> alpha,alpha'-Trehalose 6-phosphate. UDP-glucose + alpha-D-Glucose 6-phosphate <=> UDP + alpha,alpha'-Trehalose 6-phosphate (R02737, EC 2.4.1.15). Catalysed by trehalose 6-phosphate synthase: CPFRC_08880.
- alpha,alpha'-Trehalose 6-phosphate <=> alpha,alpha-Trehalose. alpha,alpha'-Trehalose 6-phosphate + H2O <=> alpha,alpha-Trehalose + Orthophosphate (R02778, EC 3.1.3.12). Catalysed by trehalose 6-phosphate phosphatase: otsB (CPFRC_08890).
- Prephytoene diphosphate <=> all-trans-Phytoene + Diphosphate (R07270, EC 2.5.1.32). Catalysed by 15-cis-phytoene synthase: CPFRC_10505.
- Enzyme N6-(dihydrolipoyl)lysine + NAD+ <=> Enzyme N6-(lipoyl)lysine + NADH + H+ (R07618, EC 1.8.1.4). Catalysed by dihydrolipoyl dehydrogenase: lpdA.

## Other genes on the map
- CPFRC_09875: alpha/beta fold hydrolase [K12437]

## Modules complete in this genome
- Cysteine biosynthesis, serine => cysteine (M00021)
- Shikimate pathway, phosphoenolpyruvate + erythrose-4P => chorismate (M00022)
- Tryptophan biosynthesis, chorismate => tryptophan (M00023)
- C10-C20 isoprenoid biosynthesis, bacteria (M00364)
- C10-C20 isoprenoid biosynthesis, archaea (M00365)
- Histidine biosynthesis, PRPP => histidine (M00026)
- Threonine biosynthesis, aspartate => homoserine => threonine (M00018)
- C5 isoprenoid biosynthesis, non-mevalonate pathway (M00096)
- Leucine biosynthesis, 2-oxoisovalerate => 2-oxoisocaproate (M00432)
- dTDP-L-Rha biosynthesis, Glc-1P => dTDP-L-Rha (M00793)
